Cardiolipin Biosynthesis CL(14:0/a-15:0/17:0/i-20:0) (SMP0299614)

Organism: Mus musculus
Category: Metabolite Pathway / Metabolic

Reactions among these elements:
1. Dihydroxyacetone phosphate + NADH => Glycerol 3-phosphate + NAD; catalyst: Glycerol-3-phosphate dehydrogenase [NAD(+)], cytoplasmic (Gpd1)
2. CDP-DG(14:0/18:1(9Z)) + Glycerol 3-phosphate => PGP(14:0/18:1(9Z)) + Cytidine monophosphate; catalyst: CDP-diacylglycerol--glycerol-3-phosphate 3-phosphatidyltransferase, mitochondrial
3. Tetradecanoyl-CoA  + Glycerol 3-phosphate => Coenzyme A + LysoPA(14:0/0:0); catalyst: Glycerol-3-phosphate acyltransferase (Gpam), glycerol-3-phosphate acyltransferase
4. LysoPA(14:0/0:0) + Oleoyl-CoA => Coenzyme A + PA(14:0/18:1(9Z)); catalyst: 1-Acyl-sn-glycerol-3-phosphate acyltransferase epsilon

Proteins:
Glycerol-3-phosphate dehydrogenase [NAD(+)], cytoplasmic (Gpd1, P13707); Glycerol-3-phosphate dehydrogenase [NAD(+)], cytoplasmic (Gpd1, Q5DTS5); 1-Acyl-sn-glycerol-3-phosphate acyltransferase epsilon (Agpat5, Q9D1E8); 1-acyl-sn-glycerol-3-phosphate acyltransferase epsilon (Agpat5, Q8CGN6); Phosphatidate cytidylyltransferase 2 (Cds2, Q99L43); Phosphatidate cytidylyltransferase 2 (Cds2, Q6NSU1); CDP-diacylglycerol--glycerol-3-phosphate 3-phosphatidyltransferase, mitochondrial (Pgs1, Q8BHF7); CDP-diacylglycerol--glycerol-3-phosphate 3-phosphatidyltransferase, mitochondrial (Pgs1, Q8R4R7); Phosphatidylglycerophosphatase and protein-tyrosine phosphatase 1 (Ptpmt1, Q66GT5); Phosphatidylglycerophosphatase and protein-tyrosine phosphatase 1 (Ptpmt1, Q9D622); Glycerol-3-phosphate acyltransferase; Cardiolipin synthase

Genes in the diagram:
Gpam, Crls1

Metabolites:
CDP-DG(14:0/18:1(9Z)); Coenzyme A; Cytidine monophosphate; Cytidine triphosphate; Dihydroxyacetone phosphate; Glycerol 3-phosphate; Hydrogen Ion; LysoPA(14:0/0:0); NAD; NADH; Oleoyl-CoA; PA(14:0/18:1(9Z)); PG(16:0/16:0); PGP(14:0/18:1(9Z)); Phosphate; Pyrophosphate; Tetradecanoyl-CoA ; Water

Summary:
Cardiolipin (CL) is an important component of the inner mitochondrial membrane where it constitutes about 20% of the total lipid composition. It is essential for the optimal function of numerous enzymes that are involved in mitochondrial energy metabolism (Wikipedia). Cardiolipin biosynthesis occurs mainly in the mitochondria, but there also exists an alternative synthesis route for CDP-diacylglycerol that takes place in the endoplasmic reticulum. This second route may supplement this pathway. All membrane-localized enzymes are coloured dark green in the image. First, dihydroxyacetone phosphate (or glycerone phosphate) from glycolysis is used by the cytosolic enzyme glycerol-3-phosphate dehydrogenase [NAD(+)] to synthesize sn-glycerol 3-phosphate. Second, the mitochondrial outer membrane enzyme glycerol-3-phosphate acyltransferase esterifies an acyl-group to the sn-1 position of sn-glycerol 3-phosphate to form 1-acyl-sn-glycerol 3-phosphate (lysophosphatidic acid or LPA). Third, the enzyme 1-acyl-sn-glycerol-3-phosphate acyltransferase converts LPA into phosphatidic acid (PA or 1,2-diacyl-sn-glycerol 3-phosphate) by esterifying an acyl-group to the sn-2 position of the glycerol backbone. PA is then transferred to the inner mitochondrial membrane to continue cardiolipin synthesis. Fourth, magnesium-dependent phosphatidate cytidylyltransferase catalyzes the conversion of PA into CDP-diacylglycerol. Fifth, CDP-diacylglycerol--glycerol-3-phosphate 3-phosphatidyltransferase synthesizes phosphatidylglycerophosphate (PGP). Sixth, phosphatidylglycerophosphatase and protein-tyrosine phosphatase dephosphorylates PGP to form phosphatidylglycerol (PG). Last, cardiolipin synthase catalyzes the synthesis of cardiolipin by transferring a phosphatidyl group from a second CDP-diacylglycerol to PG. It requires a divalent metal cation cofactor.

References:
PMID 3027100, PMID 3755721, PMID 3015943, PMID 1721057, PMID 16682971, PMID 16141072